A KEGG organism pathway
Organism: Rhizobium sp. 11515TR (Prokaryotes > Bacteria > Alphaproteobacteria > Rhizobium)
Projected from a reference pathway through KEGG orthologs, so not all of it need apply to this organism.

[Genes]
- CKA34_03430: 30S ribosomal protein S1 [K02945]
- rpsB (CKA34_11940): 30S ribosomal protein S2 [K02967]
- CKA34_10980: 30S ribosomal protein S3 [K02982]
- CKA34_13290: 30S ribosomal protein S4 [K02986]
- CKA34_11035: 30S ribosomal protein S5 [K02988]
- CKA34_09220: 30S ribosomal protein S6 [K02990]
- CKA34_10930: 30S ribosomal protein S7 [K02992]
- rpsH (CKA34_11020): 30S ribosomal protein S8 [K02994]
- CKA34_09775: 30S ribosomal protein S9 [K02996]
- CKA34_10945: 30S ribosomal protein S10 [K02946]
- CKA34_11065: 30S ribosomal protein S11 [K02948]
- CKA34_10925: 30S ribosomal protein S12 [K02950]
- CKA34_11060: 30S ribosomal protein S13 [K02952]
- CKA34_11015: 30S ribosomal protein S14 [K02954]
- CKA34_03520: 30S ribosomal protein S15 [K02956]
- CKA34_00460: 30S ribosomal protein S16 [K02959]
- CKA34_10995: 30S ribosomal protein S17 [K02961]
- rpsR (CKA34_09215): 30S ribosomal protein S18 [K02963]
- CKA34_10970: 30S ribosomal protein S19 [K02965]
- CKA34_05290: 30S ribosomal protein S20 [K02968]
- rpsU (CKA34_01575): 30S ribosomal protein S21 [K02970]
- rpsU (CKA34_18185): 30S ribosomal protein S21 [K02970]
- rpsU (CKA34_22690): 30S ribosomal protein S21 [K02970]
- rpsU (CKA34_32515): 30S ribosomal protein S21 [K02970]
- CKA34_10895: 50S ribosomal protein L1 [K02863]
- CKA34_10965: 50S ribosomal protein L2 [K02886]
- CKA34_10950: 50S ribosomal protein L3 [K02906]
- CKA34_10955: 50S ribosomal protein L4 [K02926]
- CKA34_11010: 50S ribosomal protein L5 [K02931]
- CKA34_11025: 50S ribosomal protein L6 [K02933]
- CKA34_10905: 50S ribosomal protein L7/L12 [K02935]
- CKA34_09205: 50S ribosomal protein L9 [K02939]
- CKA34_10900: 50S ribosomal protein L10 [K02864]
- rplK (CKA34_10890): 50S ribosomal protein L11 [K02867]
- CKA34_09780: 50S ribosomal protein L13 [K02871]
- CKA34_11000: 50S ribosomal protein L14 [K02874]
- CKA34_11045: 50S ribosomal protein L15 [K02876]
- CKA34_10985: 50S ribosomal protein L16 [K02878]
- CKA34_11075: 50S ribosomal protein L17 [K02879]
- CKA34_11030: 50S ribosomal protein L18 [K02881]
- CKA34_00475: 50S ribosomal protein L19 [K02884]
- CKA34_04695: 50S ribosomal protein L20 [K02887]
- rplU (CKA34_02495): 50S ribosomal protein L21 [K02888]
- CKA34_10975: 50S ribosomal protein L22 [K02890]
- CKA34_10960: 50S ribosomal protein L23 [K02892]
- CKA34_11005: 50S ribosomal protein L24 [K02895]
- CKA34_15570: 50S ribosomal protein L25/general stress protein Ctc [K02897]
- CKA34_02500: 50S ribosomal protein L27 [K02899]
- CKA34_19370: 50S ribosomal protein L28 [K02902]
- CKA34_10990: 50S ribosomal protein L29 [K02904]
- CKA34_11040: 50S ribosomal protein L30 [K02907]
- CKA34_17700: 50S ribosomal protein L31 [K02909]
- CKA34_01270: 50S ribosomal protein L32 [K02911]
- rpmG (CKA34_10135): 50S ribosomal protein L33 [K02913]
- CKA34_05675: 50S ribosomal protein L34 [K02914]
- CKA34_04690: 50S ribosomal protein L35 [K02916]
- CKA34_17780: 50S ribosomal protein L36 [K02919]
- CKA34_03155: 16S ribosomal RNA [K01977]
- CKA34_03785: 16S ribosomal RNA [K01977]
- CKA34_19020: 16S ribosomal RNA [K01977]
- CKA34_03170: 23S ribosomal RNA [K01980]
- CKA34_03800: 23S ribosomal RNA [K01980]
- CKA34_19005: 23S ribosomal RNA [K01980]
- rrf (CKA34_03175): 5S ribosomal RNA [K01985]
- rrf (CKA34_03805): 5S ribosomal RNA [K01985]
- rrf (CKA34_19000): 5S ribosomal RNA [K01985]

The pathway described above: Ribosome - Rhizobium sp. 11515TR
KEGG pathway rhr03010
Class: Genetic Information Processing > Translation
